One subsystem of 17485 (SBRG/Pseudomonas_putida_GEMs), a genome-scale metabolic model of an organism or community that the file does not name: 7 reactions and 9 genes.
The model file names no subsystems; reactions are grouped by the subsystem or pathway that their identifiers have in BiGG, VMH, KEGG or MetaCyc, so a group may be only a fragment of its pathway.

1. UDP D GlcNAc 4 6 dehydratase
   UDP-N-acetyl-D-glucosamine → H2O + UDP 2 acetamido 2 6 dideoxy D xylo 4 hexulose  (cytosol)
   Genes: PP_1805

2. UDP 2 acetamido 2 6 dideoxy D xylo 4 hexulose
   H+ + Nicotinamide adenine dinucleotide - reduced + UDP 2 acetamido 2 6 dideoxy D xylo 4 hexulose → Nicotinamide adenine dinucleotide + UDP 2 acetamido 2 deoxy D quinovose  (cytosol)
   Genes: PP_1803

3. UDP 2 acetamido 2 deoxy D quinovoseundecaprenylphosphate transferase
   Undecaprenyl phosphate + UDP 2 acetamido 2 deoxy D quinovose → UMP + Undecaprenyl diphospho 2 acetamido 2 deoxy D quinovose  (cytosol)
   Genes: PP_1804

4. O specific antigen B band Pputida transport via flipase
   Undecaprenyl diphospho 2 acetamido 2 deoxy D quinovose [cytosol] → Undecaprenyl diphospho 2 acetamido 2 deoxy D quinovose [compartment p]

5. Pseudomonas LPS O antigen ligase periplasm
   Lipopolysaccharide core Pputida + Undecaprenyl diphospho 2 acetamido 2 deoxy D quinovose → H+ + Lipopolysacharide LPS from P putida KT2440 + Undecaprenyl diphosphate  (compartment p)
   Genes: PP_4936

6. P putida exopolysacharide LPS transport via ABC system periplasm to extracellular
   ATP [cytosol] + H2O [cytosol] + Lipopolysacharide LPS from P putida KT2440 [compartment p] → ADP [cytosol] + H+ [cytosol] + Lipopolysacharide LPS from P putida KT2440 [extracellular space] + Phosphate [cytosol]
   Genes: PP_0954 and PP_0953 and PP_0955 and PP_0982 and PP_0983

7. UDP 2 acetamido 2 6 dideoxy D xylo 4 hexulose
   H+ + Nicotinamide adenine dinucleotide phosphate - reduced + UDP 2 acetamido 2 6 dideoxy D xylo 4 hexulose → Nicotinamide adenine dinucleotide phosphate + UDP 2 acetamido 2 deoxy D quinovose  (cytosol)
   Genes: PP_1803

Genes: PP_4936, PP_0954, PP_0953, PP_0955, PP_0982, PP_0983, PP_1805, PP_1803, PP_1804

Subsystem: Cell Envelope Biosynthesis, O antigen Biosynthesis